Organism: Caenorhabditis elegans
Category: Metabolic

Summary:
A triglyceride (TG, triacylglycerol, TAG, or triacylglyceride) is an ester derived from glycerol and three fatty acids. Triglycerides are the main constituents of body fat in humans and other animals, as well as vegetable fat (Wikipedia). De novo biosynthesis of triglycerides is also known as the phosphatidic acid pathway. All membrane-localized enzymes are coloured dark green in the image. First, dihydroxyacetone phosphate (or glycerone phosphate) from glycolysis is used by the cytoplasmic enzyme glycerol-3-phosphate dehydrogenase [NAD(+)] to synthesize sn-glycerol 3-phosphate. Second, the mitochondrial outer membrane enzyme glycerol-3-phosphate acyltransferase esterifies an acyl-group to the sn-1 position of sn-glycerol 3-phosphate to form 1-acyl-sn-glycerol 3-phosphate (lysophosphatidic acid or LPA). The next three steps are localized to the endoplasmic reticulum membrane. The enzyme 1-acyl-sn-glycerol-3-phosphate acyltransferase converts LPA into phosphatidic acid (1,2-diacyl-sn-glycerol 3-phosphate) by esterifying an acyl-group to the sn-2 position of the glycerol backbone. Next, phosphatidate phosphatase catalyzes the conversion of phosphatidic acid into diacylglycerol. Last, the enzyme diacylglycerol O-acyltransferase synthesizes triacylglycerol from diacylglycerol and a fatty acyl-CoA.

Proteins:
Probable glycerol-3-phosphate dehydrogenase 2 (gpdh-2, P34517); O-acyltransferase (mboa-2, Q9NCE1); LiPIN (Mammalian lipodystrophy associated) homolog (lpin-1, Q9XXT5); Putative 1-acyl-sn-glycerol-3-phosphate acyltransferase acl-1 (acl-1, Q93841); Probable glycerol-3-phosphate acyltransferase, mitochondrial (acl-6, Q22949)

Metabolites:
Coenzyme A; DG(18:0/18:0/0:0); Dihydroxyacetone phosphate; Glycerol 3-phosphate; Hydrogen Ion; LPA(18:0/0:0); NAD; NADH; PA(18:0/18:0); Phosphate; Stearoyl-CoA; TG(18:0/18:0/18:3(9Z,12Z,15Z)); Water; alpha-Linolenoyl-CoA

Reactions and transport:
1. NADH + Dihydroxyacetone phosphate + Hydrogen Ion => NAD + Glycerol 3-phosphate; catalysed by Glycerol-3-phosphate dehydrogenase [NAD(+)], cytoplasmic (gpdh-2)
2. Stearoyl-CoA + Glycerol 3-phosphate => Coenzyme A + LPA(18:0/0:0); catalysed by Probable glycerol-3-phosphate acyltransferase, mitochondrial (acl-6)
3. Transport: LPA(18:0/0:0) [Mitochondrial Outer Membrane] => LPA(18:0/0:0) [Endoplasmic Reticulum Membrane]
4. Stearoyl-CoA + LPA(18:0/0:0) => Coenzyme A + PA(18:0/18:0); catalysed by Putative 1-acyl-sn-glycerol-3-phosphate acyltransferase acl-1 (acl-1)
5. Water + PA(18:0/18:0) => DG(18:0/18:0/0:0) + Phosphate; catalysed by LiPIN (Mammalian lipodystrophy associated) homolog (lpin-1)
6. alpha-Linolenoyl-CoA + DG(18:0/18:0/0:0) => Coenzyme A + TG(18:0/18:0/18:3(9Z,12Z,15Z)); catalysed by O-acyltransferase (mboa-2)

Linked pathways:
Glycolysis via Dihydroxyacetone phosphate

Pathway: De Novo Triacylglycerol Biosynthesis TG(18:0/18:0/18:3(9Z,12Z,15Z)) (SMP0086045, PW087064)